# Aminobenzoate degradation - Campylobacter fetus subsp. venerealis cfvi03/293
KEGG pathway cfv00627
Organism: Campylobacter fetus subsp. venerealis cfvi03/293 (Prokaryotes > Bacteria > Campylobacterota > Campylobacter)
Derived from the reference map by orthology, which does not show that the pathway is active here.
Class: Metabolism > Xenobiotics biodegradation and metabolism

Reactions
* Phenol => 4-Hydroxybenzoate. 4-Hydroxybenzoate <=> Phenol + CO2 (R01238, EC 4.1.1.61). Catalysed by flavin prenyltransferase: ubiX (CFVI03293_1686).
* Benzonitrile => Benzoate. Benzonitrile + 2 H2O <=> Benzoate + Ammonia (R05591, EC 3.5.5.1). Catalysed by nitrilase: CFVI03293_0611.
